KB1 (AGStecher/OMM12-Resource): dipicolinate biosynthesis
Organism: Enterococcus faecalis
3 reactions and 3 genes.

1. ATP:L-aspartate 4-phosphotransferase (rxn00337_c0), EC 2.7.2.4
   ATP + L-Aspartate ⇌ ADP + 4-Phospho-L-aspartate  (cytosol)
   Genes: QQR11287_1

2. L-Aspartate-4-semialdehyde:NADP+ oxidoreductase (phosphorylating) (rxn01643_c0), EC 1.2.1.11
   Phosphate + NADP + L-Aspartate4-semialdehyde ⇌ H+ + NADPH + 4-Phospho-L-aspartate  (cytosol)
   Genes: QQR11915_1

3. L-Aspartate-4-semialdehyde hydro-lyase (adding pyruvate and cyclizing) (rxn01644_c0), EC 4.3.3.7, 4.2.1.52
   Pyruvate + L-Aspartate4-semialdehyde → H2O + H+ + (2S,4S)-4-Hydroxy-2,3,4,5-tetrahydrodipicolinate  (cytosol)
   Genes: QQR11916_1